One subsystem of blankName (SysBioChalmers/Yarrowia_Multifactor), a genome-scale metabolic model of Yarrowia lipolytica CLIB122: 18 reactions and 10 genes.

reaction | equation | compartment | EC | gene rule | PMID
homocitrate synthase | 2-oxoglutarate [mitochondrion] + H2O [mitochondrion] + acetyl-CoA [mitochondrion] + 5.00473 prot_Q12726 [cytoplasm] => H+_p+1 [mitochondrion] + CoA [mitochondrion] + homocitrate [mitochondrion] | several | - | YALI0F31075g | -
homoaconitase | homocitrate [mitochondrion] + 8.19833 prot_Q6C791 [cytoplasm] => H2O [mitochondrion] + but-1-ene-1,2,4-tricarboxylic acid [mitochondrion] | several | - | YALI0E02728g | -
homoaconitase (reversible) | H2O [mitochondrion] + but-1-ene-1,2,4-tricarboxylic acid [mitochondrion] + 1.88197 prot_Q6C791 [cytoplasm] => homocitrate [mitochondrion] | several | - | YALI0E02728g | -
homoacontinate hydratase | H2O [mitochondrion] + but-1-ene-1,2,4-tricarboxylic acid [mitochondrion] + 1.88197 prot_Q6C791 [cytoplasm] => homoisocitrate [mitochondrion] | several | - | YALI0E02728g | -
homoacontinate hydratase (reversible) | homoisocitrate [mitochondrion] + 38.061 prot_Q6C791 [cytoplasm] => H2O [mitochondrion] + but-1-ene-1,2,4-tricarboxylic acid [mitochondrion] | several | - | YALI0E02728g | -
homoisocitrate dehydrogenase | NAD [mitochondrion] + homoisocitrate [mitochondrion] + 0.643448 prot_Q6C9K0 [cytoplasm] => H+_p+1 [mitochondrion] + NADH [mitochondrion] + CO2 [mitochondrion] + 2-oxoadipic acid [mitochondrion] | several | - | YALI0D10593g | -
homocitrate synthase | acetyl-CoA [nucleus] + 2-oxoglutarate [nucleus] + H2O [nucleus] + 5.00473 prot_Q12726 [cytoplasm] => CoA [nucleus] + H+_p+1 [nucleus] + homocitrate [nucleus] | several | - | YALI0F31075g | -
2-aminoadipate transaminase | 2-oxoadipic acid + L-glutamate + 1.52036 prot_Q6C6L9 => 2-oxoglutarate + L-2-aminoadipate | cytoplasm | - | YALI0E08360g | -
2-aminoadipate transaminase (reversible) | 2-oxoglutarate + L-2-aminoadipate + 1.73809 prot_Q6C6L9 => 2-oxoadipic acid + L-glutamate | cytoplasm | - | YALI0E08360g | -
2-aminoadipate transaminase | 2-oxoadipic acid + L-glutamate + 0.0739788 prot_Q6C551 => 2-oxoglutarate + L-2-aminoadipate | cytoplasm | - | YALI0E20977g | -
2-aminoadipate transaminase (reversible) | 2-oxoglutarate + L-2-aminoadipate + 0.027448 prot_Q6C551 => 2-oxoadipic acid + L-glutamate | cytoplasm | - | YALI0E20977g | -
2-aminoadipate transaminase | 2-oxoadipic acid + L-glutamate + 8.64733 prot_Q6C490 => 2-oxoglutarate + L-2-aminoadipate | cytoplasm | - | YALI0E28787g | -
2-aminoadipate transaminase (reversible) | 2-oxoglutarate + L-2-aminoadipate + 1.77434 prot_Q6C490 => 2-oxoadipic acid + L-glutamate | cytoplasm | - | YALI0E28787g | -
saccharopine dehydrogenase (NADP, L-glutamate forming) | H+_p+1 + NADPH + L-glutamate + L-allysine + 1.89852 prot_Q6C844 => H2O + NADP(+) + L-saccharopine | cytoplasm | - | YALI0D22891g | -
saccharopine dehydrogenase (NADP, L-glutamate forming) (reversible) | H2O + NADP(+) + L-saccharopine + 1.90294 prot_Q6C844 => H+_p+1 + NADPH + L-glutamate + L-allysine | cytoplasm | - | YALI0D22891g | -
L-aminoadipate-semialdehyde dehydrogenase (NADPH) | H+_p+1 + NADPH + L-2-aminoadipate + 0.122218 prot_Q6C6I2 + 0.649617 prot_Q6C6T5 => H2O + NADP(+) + L-allysine | cytoplasm | - | YALI0E06457g and YALI0E09306g | -
saccharopine dehydrogenase (NAD, L-lysine forming) (reversible) | H+_p+1 + NADH + 2-oxoglutarate + L-lysine + 0.600059 prot_P38997 => NAD + H2O + L-saccharopine | cytoplasm | - | YALI0B15444g | -
saccharopine dehydrogenase (NAD, L-lysine forming) | NAD + H2O + L-saccharopine + 0.157233 prot_P38997 => H+_p+1 + NADH + 2-oxoglutarate + L-lysine | cytoplasm | - | YALI0B15444g | -

Genes: YALI0F31075g, YALI0E08360g, YALI0E20977g, YALI0E28787g, YALI0E02728g, YALI0D10593g, YALI0E06457g, YALI0E09306g, YALI0B15444g, YALI0D22891g

Subsystem: Lysine biosynthesis